C_scindens_ATCC35704 (cumbof/muODE): peptidoglycan recycling I
Organism: an organism or community that the file does not name
6 reactions and 4 genes.

reaction | equation | compartment | EC | gene rule | PMID
rxn00461_c0: Phosphoenolpyruvate:UDP-N-acetyl-D-glucosamine 1-carboxyvinyl-transferase | Phosphoenolpyruvate + UDP-N-acetylglucosamine => Phosphate + UDP-N-acetylglucosamine enolpyruvate | cytosol | 2.5.1.7 | CP036170_1_874 | -
rxn02284_c0: UDP-N-acetylmuramate:NADP+ oxidoreductase | H+ + NADH + UDP-N-acetylglucosamine enolpyruvate => NAD + UDP-MurNAc | cytosol | 1.3.1.98 | CP036170_1_639 | -
rxn02285_c0: UDP-N-acetylmuramate:NADP+ oxidoreductase | H+ + NADPH + UDP-N-acetylglucosamine enolpyruvate => NADP + UDP-MurNAc | cytosol | 1.3.1.98 | CP036170_1_639 | -
rxn01484_c0: N-Acetyl-D-glucosamine-6-phosphate amidohydrolase | H2O + N-Acetyl-D-glucosamine 6-phosphate => Acetate + D-Glucosamine phosphate | cytosol | 3.5.1.25 | CP036170_1_1982 | -
rxn03504_c0: N-Acetyl-D-galactosamine 6-phosphate amidohydrolase | H2O + N-Acetyl-D-galactosamine 6-phosphate <=> Acetate + D-Galactosamine 6-phosphate | cytosol | 3.5.1.25 | CP036170_1_1982 | -
rxn01485_c0: D-Glucosamine 1-phosphate 1,6-phosphomutase | D-Glucosamine1-phosphate <=> D-Glucosamine phosphate | cytosol | 5.4.2.10 | CP036170_1_2107 | -

Genes: CP036170_1_874, CP036170_1_1982, CP036170_1_2107, CP036170_1_639